# Cardiolipin Biosynthesis CL(16:0/a-17:0/18:2(9Z,11Z)/25:0) (SMP0282674)

Organism: Mus musculus
Category: Metabolite Pathway / Metabolic

## Description
Cardiolipin (CL) is an important component of the inner mitochondrial membrane where it constitutes about 20% of the total lipid composition. It is essential for the optimal function of numerous enzymes that are involved in mitochondrial energy metabolism (Wikipedia). Cardiolipin biosynthesis occurs mainly in the mitochondria, but there also exists an alternative synthesis route for CDP-diacylglycerol that takes place in the endoplasmic reticulum. This second route may supplement this pathway. All membrane-localized enzymes are coloured dark green in the image. First, dihydroxyacetone phosphate (or glycerone phosphate) from glycolysis is used by the cytosolic enzyme glycerol-3-phosphate dehydrogenase [NAD(+)] to synthesize sn-glycerol 3-phosphate. Second, the mitochondrial outer membrane enzyme glycerol-3-phosphate acyltransferase esterifies an acyl-group to the sn-1 position of sn-glycerol 3-phosphate to form 1-acyl-sn-glycerol 3-phosphate (lysophosphatidic acid or LPA). Third, the enzyme 1-acyl-sn-glycerol-3-phosphate acyltransferase converts LPA into phosphatidic acid (PA or 1,2-diacyl-sn-glycerol 3-phosphate) by esterifying an acyl-group to the sn-2 position of the glycerol backbone. PA is then transferred to the inner mitochondrial membrane to continue cardiolipin synthesis. Fourth, magnesium-dependent phosphatidate cytidylyltransferase catalyzes the conversion of PA into CDP-diacylglycerol. Fifth, CDP-diacylglycerol--glycerol-3-phosphate 3-phosphatidyltransferase synthesizes phosphatidylglycerophosphate (PGP). Sixth, phosphatidylglycerophosphatase and protein-tyrosine phosphatase dephosphorylates PGP to form phosphatidylglycerol (PG). Last, cardiolipin synthase catalyzes the synthesis of cardiolipin by transferring a phosphatidyl group from a second CDP-diacylglycerol to PG. It requires a divalent metal cation cofactor.

## References
PMID 3027100, PMID 3755721, PMID 3015943, PMID 1721057, PMID 16682971, PMID 16141072